Pathway: Metabolic pathways - Streptococcus agalactiae NGBS572 (part 1 of 4)
KEGG pathway sagg01100
Organism: Streptococcus agalactiae NGBS572 (Prokaryotes > Bacteria > Bacilli > Streptococcus)
Projected from a reference pathway through KEGG orthologs, so not all of it need apply to this organism.
Class: Pathway map

Fatty acid biosynthesis, elongation (module M00083, complete in this genome)
(1) Acetyl-[acyl-carrier protein] + Malonyl-[acyl-carrier protein] <=> Acetoacetyl-[acp]. Acetyl-[acyl-carrier protein] + Malonyl-[acyl-carrier protein] <=> Acetoacetyl-[acp] + CO2 + Acyl-carrier protein (R04355, EC 2.3.1.179). Catalysed by 3-oxoacyl-[acyl-carrier-protein] synthase II: EN73_02035.
(2) Acetoacetyl-[acp] <=> (3R)-3-Hydroxybutanoyl-[acyl-carrier protein]. (3R)-3-Hydroxybutanoyl-[acyl-carrier protein] + NADP+ <=> Acetoacetyl-[acp] + NADPH + H+ (R04533, EC 1.1.1.100). Catalysed by 3-oxoacyl-[acyl-carrier protein] reductase: EN73_02030, fabG (EN73_07600).
(3) (3R)-3-Hydroxybutanoyl-[acyl-carrier protein] <=> But-2-enoyl-[acyl-carrier protein]. (3R)-3-Hydroxybutanoyl-[acyl-carrier protein] <=> But-2-enoyl-[acyl-carrier protein] + H2O (R04428, EC 4.2.1.59). Catalysed by 3-hydroxyacyl-[acyl-carrier-protein] dehydratase: EN73_02045, EN73_03765.
(4) But-2-enoyl-[acyl-carrier protein] <=> Butyryl-[acp]. Butyryl-[acp] + NAD+ <=> But-2-enoyl-[acyl-carrier protein] + NADH + H+ (R04429, EC 1.3.1.9). Catalysed by enoyl-[acyl-carrier protein] reductase II: EN73_02020.
(5) Butyryl-[acp] + Malonyl-[acyl-carrier protein] <=> 3-Oxohexanoyl-[acp]. Butyryl-[acp] + Malonyl-[acyl-carrier protein] <=> 3-Oxohexanoyl-[acp] + CO2 + Acyl-carrier protein (R04952, EC 2.3.1.179). Catalysed by 3-oxoacyl-[acyl-carrier-protein] synthase II: EN73_02035.
(6) 3-Oxohexanoyl-[acp] <=> (3R)-3-Hydroxyhexanoyl-[acyl-carrier protein]. (3R)-3-Hydroxyhexanoyl-[acyl-carrier protein] + NADP+ <=> 3-Oxohexanoyl-[acp] + NADPH + H+ (R04953, EC 1.1.1.100). Catalysed by 3-oxoacyl-[acyl-carrier protein] reductase: EN73_02030, fabG.
(7) (3R)-3-Hydroxyhexanoyl-[acyl-carrier protein] <=> trans-Hex-2-enoyl-[acp]. (3R)-3-Hydroxyhexanoyl-[acyl-carrier protein] <=> trans-Hex-2-enoyl-[acp] + H2O (R04954, EC 4.2.1.59). Catalysed by 3-hydroxyacyl-[acyl-carrier-protein] dehydratase: EN73_02045, EN73_03765.
(8) trans-Hex-2-enoyl-[acp] <=> Hexanoyl-[acp]. Hexanoyl-[acp] + NAD+ <=> trans-Hex-2-enoyl-[acp] + NADH + H+ (R04955, EC 1.3.1.9). Catalysed by enoyl-[acyl-carrier protein] reductase II: EN73_02020.
(9) Hexanoyl-[acp] + Malonyl-[acyl-carrier protein] <=> 3-Oxooctanoyl-[acp]. Hexanoyl-[acp] + Malonyl-[acyl-carrier protein] <=> 3-Oxooctanoyl-[acp] + CO2 + Acyl-carrier protein (R04957, EC 2.3.1.179). Catalysed by 3-oxoacyl-[acyl-carrier-protein] synthase II: EN73_02035.
(10) 3-Oxooctanoyl-[acp] <=> (3R)-3-Hydroxyoctanoyl-[acyl-carrier protein]. (3R)-3-Hydroxyoctanoyl-[acyl-carrier protein] + NADP+ <=> 3-Oxooctanoyl-[acp] + NADPH + H+ (R04536, EC 1.1.1.100). Catalysed by 3-oxoacyl-[acyl-carrier protein] reductase: EN73_02030, fabG.
(11) (3R)-3-Hydroxyoctanoyl-[acyl-carrier protein] <=> trans-Oct-2-enoyl-[acp]. (3R)-3-Hydroxyoctanoyl-[acyl-carrier protein] <=> trans-Oct-2-enoyl-[acp] + H2O (R04537, EC 4.2.1.59). Catalysed by 3-hydroxyacyl-[acyl-carrier-protein] dehydratase: EN73_02045, EN73_03765.
(12) trans-Oct-2-enoyl-[acp] <=> Octanoyl-[acp]. Octanoyl-[acp] + NAD+ <=> trans-Oct-2-enoyl-[acp] + NADH + H+ (R04958, EC 1.3.1.9). Catalysed by enoyl-[acyl-carrier protein] reductase II: EN73_02020.
(13) Octanoyl-[acp] + Malonyl-[acyl-carrier protein] <=> 3-Oxodecanoyl-[acp]. Octanoyl-[acp] + Malonyl-[acyl-carrier protein] <=> 3-Oxodecanoyl-[acp] + CO2 + Acyl-carrier protein (R04960, EC 2.3.1.179). Catalysed by 3-oxoacyl-[acyl-carrier-protein] synthase II: EN73_02035.
(14) 3-Oxodecanoyl-[acp] <=> (3R)-3-Hydroxydecanoyl-[acyl-carrier protein]. (3R)-3-Hydroxydecanoyl-[acyl-carrier protein] + NADP+ <=> 3-Oxodecanoyl-[acp] + NADPH (R04534, EC 1.1.1.100). Catalysed by 3-oxoacyl-[acyl-carrier protein] reductase: EN73_02030, fabG.
(15) (3R)-3-Hydroxydecanoyl-[acyl-carrier protein] <=> trans-Dec-2-enoyl-[acp]. (3R)-3-Hydroxydecanoyl-[acyl-carrier protein] <=> trans-Dec-2-enoyl-[acp] + H2O (R04535, EC 4.2.1.59). Catalysed by 3-hydroxyacyl-[acyl-carrier-protein] dehydratase: EN73_02045, EN73_03765.
(16) trans-Dec-2-enoyl-[acp] <=> Decanoyl-[acp]. Decanoyl-[acp] + NAD+ <=> trans-Dec-2-enoyl-[acp] + NADH + H+ (R04961, EC 1.3.1.9). Catalysed by enoyl-[acyl-carrier protein] reductase II: EN73_02020.
(17) Decanoyl-[acp] + Malonyl-[acyl-carrier protein] <=> 3-Oxododecanoyl-[acp]. Decanoyl-[acp] + Malonyl-[acyl-carrier protein] <=> 3-Oxododecanoyl-[acp] + CO2 + Acyl-carrier protein (R04963, EC 2.3.1.179). Catalysed by 3-oxoacyl-[acyl-carrier-protein] synthase II: EN73_02035.
(18) 3-Oxododecanoyl-[acp] <=> (3R)-3-Hydroxydodecanoyl-[acyl-carrier protein]. (3R)-3-Hydroxydodecanoyl-[acyl-carrier protein] + NADP+ <=> 3-Oxododecanoyl-[acp] + NADPH + H+ (R04964, EC 1.1.1.100). Catalysed by 3-oxoacyl-[acyl-carrier protein] reductase: EN73_02030, fabG.
(19) (3R)-3-Hydroxydodecanoyl-[acyl-carrier protein] <=> trans-Dodec-2-enoyl-[acp]. (3R)-3-Hydroxydodecanoyl-[acyl-carrier protein] <=> trans-Dodec-2-enoyl-[acp] + H2O (R04965, EC 4.2.1.59). Catalysed by 3-hydroxyacyl-[acyl-carrier-protein] dehydratase: EN73_02045, EN73_03765.
(20) trans-Dodec-2-enoyl-[acp] <=> Dodecanoyl-[acyl-carrier protein]. Dodecanoyl-[acyl-carrier protein] + NAD+ <=> trans-Dodec-2-enoyl-[acp] + NADH + H+ (R04724, EC 1.3.1.9). Catalysed by enoyl-[acyl-carrier protein] reductase II: EN73_02020.
(21) Dodecanoyl-[acyl-carrier protein] + Malonyl-[acyl-carrier protein] <=> 3-Oxotetradecanoyl-[acp]. Dodecanoyl-[acyl-carrier protein] + Malonyl-[acyl-carrier protein] <=> 3-Oxotetradecanoyl-[acp] + CO2 + Acyl-carrier protein (R04726, EC 2.3.1.179). Catalysed by 3-oxoacyl-[acyl-carrier-protein] synthase II: EN73_02035.
(22) 3-Oxotetradecanoyl-[acp] <=> (3R)-3-Hydroxytetradecanoyl-[acyl-carrier protein]. (3R)-3-Hydroxytetradecanoyl-[acyl-carrier protein] + NADP+ <=> 3-Oxotetradecanoyl-[acp] + NADPH + H+ (R04566, EC 1.1.1.100). Catalysed by 3-oxoacyl-[acyl-carrier protein] reductase: EN73_02030, fabG.
(23) (3R)-3-Hydroxytetradecanoyl-[acyl-carrier protein] <=> trans-Tetradec-2-enoyl-[acp]. (3R)-3-Hydroxytetradecanoyl-[acyl-carrier protein] <=> trans-Tetradec-2-enoyl-[acp] + H2O (R04568, EC 4.2.1.59). Catalysed by 3-hydroxyacyl-[acyl-carrier-protein] dehydratase: EN73_02045, EN73_03765.
(24) trans-Tetradec-2-enoyl-[acp] <=> Tetradecanoyl-[acp]. Tetradecanoyl-[acp] + NAD+ <=> trans-Tetradec-2-enoyl-[acp] + NADH + H+ (R04966, EC 1.3.1.9). Catalysed by enoyl-[acyl-carrier protein] reductase II: EN73_02020.
(25) Tetradecanoyl-[acp] + Malonyl-[acyl-carrier protein] <=> 3-Oxohexadecanoyl-[acp]. Tetradecanoyl-[acp] + Malonyl-[acyl-carrier protein] <=> 3-Oxohexadecanoyl-[acp] + CO2 + Acyl-carrier protein (R04968, EC 2.3.1.179). Catalysed by 3-oxoacyl-[acyl-carrier-protein] synthase II: EN73_02035.
(26) 3-Oxohexadecanoyl-[acp] <=> (3R)-3-Hydroxypalmitoyl-[acyl-carrier protein]. (3R)-3-Hydroxypalmitoyl-[acyl-carrier protein] + NADP+ <=> 3-Oxohexadecanoyl-[acp] + NADPH + H+ (R04543, EC 1.1.1.100). Catalysed by 3-oxoacyl-[acyl-carrier protein] reductase: EN73_02030, fabG.
(27) (3R)-3-Hydroxypalmitoyl-[acyl-carrier protein] <=> trans-Hexadec-2-enoyl-[acp]. (3R)-3-Hydroxypalmitoyl-[acyl-carrier protein] <=> trans-Hexadec-2-enoyl-[acp] + H2O (R04544, EC 4.2.1.59). Catalysed by 3-hydroxyacyl-[acyl-carrier-protein] dehydratase: EN73_02045, EN73_03765.
(28) trans-Hexadec-2-enoyl-[acp] <=> Hexadecanoyl-[acp]. Hexadecanoyl-[acp] + NAD+ <=> trans-Hexadec-2-enoyl-[acp] + NADH + H+ (R04969, EC 1.3.1.9). Catalysed by enoyl-[acyl-carrier protein] reductase II: EN73_02020.

De novo purine biosynthesis, PRPP + glutamine => IMP (module M00048, complete in this genome)
(1) 5-Phospho-alpha-D-ribose 1-diphosphate + L-Glutamine <=> 5-Phosphoribosylamine. 5-Phosphoribosylamine + Diphosphate + L-Glutamate <=> L-Glutamine + 5-Phospho-alpha-D-ribose 1-diphosphate + H2O (R01072, EC 2.4.2.14). Catalysed by amidophosphoribosyltransferase: EN73_00300.
(2) 5-Phosphoribosylamine <=> 5'-Phosphoribosylglycinamide. ATP + 5-Phosphoribosylamine + Glycine <=> ADP + Orthophosphate + 5'-Phosphoribosylglycinamide (R04144, EC 6.3.4.13). Catalysed by phosphoribosylamine---glycine ligase: EN73_00385.
(3) 5'-Phosphoribosylglycinamide <=> 5'-Phosphoribosyl-N-formylglycinamide. 10-Formyltetrahydrofolate + 5'-Phosphoribosylglycinamide <=> Tetrahydrofolate + 5'-Phosphoribosyl-N-formylglycinamide (R04325, EC 2.1.2.2). Catalysed by phosphoribosylglycinamide formyltransferase 1: EN73_00310.
(4) 5'-Phosphoribosyl-N-formylglycinamide <=> 2-(Formamido)-N1-(5'-phosphoribosyl)acetamidine. ATP + 5'-Phosphoribosyl-N-formylglycinamide + L-Glutamine + H2O <=> ADP + Orthophosphate + 2-(Formamido)-N1-(5'-phosphoribosyl)acetamidine + L-Glutamate (R04463, EC 6.3.5.3). Catalysed by phosphoribosylformylglycinamidine synthase: EN73_00295.
(5) 2-(Formamido)-N1-(5'-phosphoribosyl)acetamidine <=> Aminoimidazole ribotide. ATP + 2-(Formamido)-N1-(5'-phosphoribosyl)acetamidine <=> ADP + Orthophosphate + Aminoimidazole ribotide (R04208, EC 6.3.3.1). Catalysed by phosphoribosylformylglycinamidine cyclo-ligase: EN73_00305.
(6) Aminoimidazole ribotide <=> 5-Carboxyamino-1-(5-phospho-D-ribosyl)imidazole. ATP + Aminoimidazole ribotide + HCO3- <=> ADP + Orthophosphate + 5-Carboxyamino-1-(5-phospho-D-ribosyl)imidazole (R07404, EC 6.3.4.18). Catalysed by 5-(carboxyamino)imidazole ribonucleotide synthase: EN73_00395.
(7) 5-Carboxyamino-1-(5-phospho-D-ribosyl)imidazole <=> 1-(5-Phospho-D-ribosyl)-5-amino-4-imidazolecarboxylate (R07405, EC 5.4.99.18). Catalysed by 5-(carboxyamino)imidazole ribonucleotide mutase: EN73_00390.
(8) 1-(5-Phospho-D-ribosyl)-5-amino-4-imidazolecarboxylate <=> 1-(5'-Phosphoribosyl)-5-amino-4-(N-succinocarboxamide)-imidazole. ATP + 1-(5-Phospho-D-ribosyl)-5-amino-4-imidazolecarboxylate + L-Aspartate <=> ADP + Orthophosphate + 1-(5'-Phosphoribosyl)-5-amino-4-(N-succinocarboxamide)-imidazole (R04591, EC 6.3.2.6). Catalysed by phosphoribosylaminoimidazole-succinocarboxamide synthase: EN73_00290.
(9) 1-(5'-Phosphoribosyl)-5-amino-4-(N-succinocarboxamide)-imidazole <=> 1-(5'-Phosphoribosyl)-5-amino-4-imidazolecarboxamide. 1-(5'-Phosphoribosyl)-5-amino-4-(N-succinocarboxamide)-imidazole <=> Fumarate + 1-(5'-Phosphoribosyl)-5-amino-4-imidazolecarboxamide (R04559, EC 4.3.2.2). Catalysed by adenylosuccinate lyase: EN73_00410.
(10) 1-(5'-Phosphoribosyl)-5-amino-4-imidazolecarboxamide <=> 1-(5'-Phosphoribosyl)-5-formamido-4-imidazolecarboxamide. 10-Formyltetrahydrofolate + 1-(5'-Phosphoribosyl)-5-amino-4-imidazolecarboxamide <=> Tetrahydrofolate + 1-(5'-Phosphoribosyl)-5-formamido-4-imidazolecarboxamide (R04560, EC 2.1.2.3). Catalysed by phosphoribosylaminoimidazolecarboxamide formyltransferase / IMP cyclohydrolase: EN73_00320.
(11) 1-(5'-Phosphoribosyl)-5-formamido-4-imidazolecarboxamide <=> IMP. IMP + H2O <=> 1-(5'-Phosphoribosyl)-5-formamido-4-imidazolecarboxamide (R01127, EC 3.5.4.10). Catalysed by phosphoribosylaminoimidazolecarboxamide formyltransferase / IMP cyclohydrolase: EN73_00320.

Glycolysis (Embden-Meyerhof pathway), glucose => pyruvate (module M00001, complete in this genome)
(1) alpha-D-Glucose <=> alpha-D-Glucose 6-phosphate. ATP + alpha-D-Glucose <=> ADP + alpha-D-Glucose 6-phosphate (R01786, EC 2.7.1.2). Catalysed by glucokinase: EN73_02820.
(2) alpha-D-Glucose 6-phosphate <=> D-Fructose 6-phosphate (R13199, EC 5.3.1.9). Catalysed by glucose-6-phosphate isomerase: pgi (EN73_02305).
(3) D-Fructose 6-phosphate <=> D-Fructose 1,6-bisphosphate. ATP + D-Fructose 6-phosphate <=> ADP + D-Fructose 1,6-bisphosphate (R00756, EC 2.7.1.11). Catalysed by 6-phosphofructokinase 1: EN73_05005.
(4) D-Fructose 1,6-bisphosphate <=> Glycerone phosphate + D-Glyceraldehyde 3-phosphate (R01068, EC 4.1.2.13). Catalysed by fructose-bisphosphate aldolase, class II: EN73_00880.
(5) Glycerone phosphate <=> D-Glyceraldehyde 3-phosphate. D-Glyceraldehyde 3-phosphate <=> Glycerone phosphate (R01015, EC 5.3.1.1). Catalysed by triosephosphate isomerase (TIM): EN73_04255.
(6) D-Glyceraldehyde 3-phosphate <=> 3-Phospho-D-glyceroyl phosphate. D-Glyceraldehyde 3-phosphate + Orthophosphate + NAD+ <=> 3-Phospho-D-glyceroyl phosphate + NADH + H+ (R01061, EC 1.2.1.12). Catalysed by glyceraldehyde 3-phosphate dehydrogenase (phosphorylating): EN73_08665.
(7) 3-Phospho-D-glyceroyl phosphate <=> 3-Phospho-D-glycerate. ATP + 3-Phospho-D-glycerate <=> ADP + 3-Phospho-D-glyceroyl phosphate (R01512, EC 2.7.2.3). Catalysed by phosphoglycerate kinase: EN73_08655.
(8) 3-Phospho-D-glycerate <=> 2-Phospho-D-glycerate. 2-Phospho-D-glycerate <=> 3-Phospho-D-glycerate (R01518, EC 5.4.2.11). Catalysed by 2,3-bisphosphoglycerate-dependent phosphoglycerate mutase: EN73_04260.
(9) 2-Phospho-D-glycerate <=> Phosphoenolpyruvate. 2-Phospho-D-glycerate <=> Phosphoenolpyruvate + H2O (R00658, EC 4.2.1.11). Catalysed by enolase 1/2/3: EN73_03675.
(10) Phosphoenolpyruvate <=> Pyruvate. ATP + Pyruvate <=> ADP + Phosphoenolpyruvate (R00200, EC 2.7.1.40). Catalysed by pyruvate kinase: EN73_05010.

Riboflavin biosynthesis, plants and bacteria, GTP => riboflavin/FMN/FAD (module M00125, complete in this genome)
(1) GTP <=> 2,5-Diamino-6-(5-phospho-D-ribosylamino)pyrimidin-4(3H)-one. GTP + 4 H2O <=> Formate + 2,5-Diamino-6-(5-phospho-D-ribosylamino)pyrimidin-4(3H)-one + 2 Orthophosphate (R00425, EC 3.5.4.25). Catalysed by 3,4-dihydroxy 2-butanone 4-phosphate synthase / GTP cyclohydrolase II: EN73_04185.
(2) 2,5-Diamino-6-(5-phospho-D-ribosylamino)pyrimidin-4(3H)-one <=> 5-Amino-6-(5'-phosphoribosylamino)uracil. 2,5-Diamino-6-(5-phospho-D-ribosylamino)pyrimidin-4(3H)-one + H2O <=> 5-Amino-6-(5'-phosphoribosylamino)uracil + Ammonia (R03459, EC 3.5.4.26). Catalysed by diaminohydroxyphosphoribosylaminopyrimidine deaminase / 5-amino-6-(5-phosphoribosylamino)uracil reductase: EN73_04175.
(3) 5-Amino-6-(5'-phosphoribosylamino)uracil <=> 5-Amino-6-(5'-phospho-D-ribitylamino)uracil. 5-Amino-6-(5'-phospho-D-ribitylamino)uracil + NADP+ <=> 5-Amino-6-(5'-phosphoribosylamino)uracil + NADPH + H+ (R03458, EC 1.1.1.193). Catalysed by diaminohydroxyphosphoribosylaminopyrimidine deaminase / 5-amino-6-(5-phosphoribosylamino)uracil reductase: EN73_04175.
(4) 5-Amino-6-(5'-phospho-D-ribitylamino)uracil <=> 5-Amino-6-(1-D-ribitylamino)uracil. 5-Amino-6-(5'-phospho-D-ribitylamino)uracil + H2O <=> 5-Amino-6-(1-D-ribitylamino)uracil + Orthophosphate (R07280, EC 3.1.3.104). Catalysed by 5-amino-6-(5-phospho-D-ribitylamino)uracil phosphatase: EN73_02100.
(5) New starting compound: D-Ribulose 5-phosphate <=> L-3,4-Dihydroxybutan-2-one 4-phosphate. D-Ribulose 5-phosphate <=> L-3,4-Dihydroxybutan-2-one 4-phosphate + Formate (R07281, EC 4.1.99.12). Catalysed by 3,4-dihydroxy 2-butanone 4-phosphate synthase / GTP cyclohydrolase II: EN73_04185.
(6) 5-Amino-6-(1-D-ribitylamino)uracil + L-3,4-Dihydroxybutan-2-one 4-phosphate <=> 6,7-Dimethyl-8-(D-ribityl)lumazine. 5-Amino-6-(1-D-ribitylamino)uracil + L-3,4-Dihydroxybutan-2-one 4-phosphate <=> 6,7-Dimethyl-8-(D-ribityl)lumazine + 2 H2O + Orthophosphate (R04457, EC 2.5.1.78). Catalysed by 6,7-dimethyl-8-ribityllumazine synthase: ribH (EN73_04190).
(7) 6,7-Dimethyl-8-(D-ribityl)lumazine <=> Riboflavin. 2 6,7-Dimethyl-8-(D-ribityl)lumazine <=> Riboflavin + 5-Amino-6-(1-D-ribitylamino)uracil (R00066, EC 2.5.1.9). Catalysed by riboflavin synthase: EN73_04180.
(8) Riboflavin <=> FMN. ATP + Riboflavin <=> ADP + FMN (R00549, EC 2.7.1.26). Catalysed by riboflavin kinase / FMN adenylyltransferase: EN73_05270.
(9) FMN <=> FAD. ATP + FMN <=> Diphosphate + FAD (R00161, EC 2.7.7.2). Catalysed by riboflavin kinase / FMN adenylyltransferase: EN73_05270.

Deoxyribonucleotide biosynthesis, ADP/GDP/CDP/UDP => dATP/dGTP/dCTP/dUTP (module M00053, complete in this genome)
(1) ADP <=> dADP. dADP + Thioredoxin disulfide + H2O <=> Thioredoxin + ADP (R02017, EC 1.17.4.1). Catalysed by ribonucleoside-diphosphate reductase alpha chain: EN73_02450, EN73_04530; ribonucleoside-diphosphate reductase beta chain: EN73_02440, EN73_04525.
(2) dADP <=> dATP. ATP + dADP <=> ADP + dATP (R01137, EC 2.7.4.6). Catalysed by nucleoside-diphosphate kinase: EN73_04935.
(3) New starting compound: GDP <=> dGDP. dGDP + Thioredoxin disulfide + H2O <=> GDP + Thioredoxin (R02019, EC 1.17.4.1). Catalysed by ribonucleoside-diphosphate reductase alpha chain: EN73_02450, EN73_04530; ribonucleoside-diphosphate reductase beta chain: EN73_02440, EN73_04525.
(4) dGDP <=> dGTP. ATP + dGDP <=> ADP + dGTP (R01857, EC 2.7.4.6). Catalysed by nucleoside-diphosphate kinase: EN73_04935.
(5) New starting compound: CDP <=> dCDP. dCDP + Thioredoxin disulfide + H2O <=> Thioredoxin + CDP (R02024, EC 1.17.4.1). Catalysed by ribonucleoside-diphosphate reductase alpha chain: EN73_02450, EN73_04530; ribonucleoside-diphosphate reductase beta chain: EN73_02440, EN73_04525.
(6) dCDP <=> dCTP. ATP + dCDP <=> ADP + dCTP (R02326, EC 2.7.4.6). Catalysed by nucleoside-diphosphate kinase: EN73_04935.
(7) New starting compound: UDP <=> dUDP. dUDP + Thioredoxin disulfide + H2O <=> Thioredoxin + UDP (R02018, EC 1.17.4.1). Catalysed by ribonucleoside-diphosphate reductase alpha chain: EN73_02450, EN73_04530; ribonucleoside-diphosphate reductase beta chain: EN73_02440, EN73_04525.
(8) dUDP <=> dUTP. ATP + dUDP <=> ADP + dUTP (R02331, EC 2.7.4.6). Catalysed by nucleoside-diphosphate kinase: EN73_04935.

UDP-MurNAc biosynthesis, Fru-6P => UDP-MurNAc (module M00995, complete in this genome)
(1) D-Fructose 6-phosphate <=> D-Glucosamine 6-phosphate. L-Glutamine + D-Fructose 6-phosphate <=> L-Glutamate + D-Glucosamine 6-phosphate (R00768, EC 2.6.1.16). Catalysed by glutamine---fructose-6-phosphate transaminase (isomerizing): EN73_05020.
(2) D-Glucosamine 6-phosphate <=> alpha-D-Glucosamine 1-phosphate. alpha-D-Glucosamine 1-phosphate <=> D-Glucosamine 6-phosphate (R02060, EC 5.4.2.10). Catalysed by phosphoglucosamine mutase: glmM (EN73_04875).
(3) alpha-D-Glucosamine 1-phosphate <=> N-Acetyl-alpha-D-glucosamine 1-phosphate. Acetyl-CoA + alpha-D-Glucosamine 1-phosphate <=> CoA + N-Acetyl-alpha-D-glucosamine 1-phosphate (R05332, EC 2.3.1.157). Catalysed by bifunctional UDP-N-acetylglucosamine pyrophosphorylase / glucosamine-1-phosphate N-acetyltransferase: glmU (EN73_07570).
(4) N-Acetyl-alpha-D-glucosamine 1-phosphate <=> UDP-N-acetyl-alpha-D-glucosamine. UTP + N-Acetyl-alpha-D-glucosamine 1-phosphate <=> Diphosphate + UDP-N-acetyl-alpha-D-glucosamine (R00416, EC 2.7.7.23). Catalysed by bifunctional UDP-N-acetylglucosamine pyrophosphorylase / glucosamine-1-phosphate N-acetyltransferase: glmU.
(5) UDP-N-acetyl-alpha-D-glucosamine <=> UDP-N-acetyl-3-(1-carboxyvinyl)-D-glucosamine. Phosphoenolpyruvate + UDP-N-acetyl-alpha-D-glucosamine <=> UDP-N-acetyl-3-(1-carboxyvinyl)-D-glucosamine + Orthophosphate (R00660, EC 2.5.1.7). Catalysed by UDP-N-acetylglucosamine 1-carboxyvinyltransferase: EN73_04650, EN73_04765.
(6) UDP-N-acetyl-3-(1-carboxyvinyl)-D-glucosamine <=> UDP-N-acetylmuramate. UDP-N-acetylmuramate + NAD+ <=> UDP-N-acetyl-3-(1-carboxyvinyl)-D-glucosamine + NADH + H+ (R03191, EC 1.3.1.98). Catalysed by UDP-N-acetylmuramate dehydrogenase: murB (EN73_05740). Alternatively: UDP-N-acetylmuramate + NADP+ <=> UDP-N-acetyl-3-(1-carboxyvinyl)-D-glucosamine + NADPH + H+ (R03192, EC 1.3.1.98). Catalysed by UDP-N-acetylmuramate dehydrogenase: murB.

Threonine biosynthesis, aspartate => homoserine => threonine (module M00018, complete in this genome)
(1) L-Aspartate <=> 4-Phospho-L-aspartate. ATP + L-Aspartate <=> ADP + 4-Phospho-L-aspartate (R00480, EC 2.7.2.4). Catalysed by aspartate kinase: EN73_01990.
(2) 4-Phospho-L-aspartate <=> L-Aspartate 4-semialdehyde. L-Aspartate 4-semialdehyde + Orthophosphate + NADP+ <=> 4-Phospho-L-aspartate + NADPH + H+ (R02291, EC 1.2.1.11). Catalysed by aspartate-semialdehyde dehydrogenase: EN73_05450.
(3) L-Aspartate 4-semialdehyde <=> L-Homoserine. L-Homoserine + NAD+ <=> L-Aspartate 4-semialdehyde + NADH + H+ (R01773, EC 1.1.1.3). Catalysed by homoserine dehydrogenase: EN73_05780. Alternatively: L-Homoserine + NADP+ <=> L-Aspartate 4-semialdehyde + NADPH + H+ (R01775, EC 1.1.1.3). Catalysed by homoserine dehydrogenase: EN73_05780.
(4) L-Homoserine <=> O-Phospho-L-homoserine. ATP + L-Homoserine <=> ADP + O-Phospho-L-homoserine (R01771, EC 2.7.1.39). Catalysed by homoserine kinase: EN73_05775.
(5) O-Phospho-L-homoserine <=> L-Threonine. O-Phospho-L-homoserine + H2O <=> L-Threonine + Orthophosphate (R01466, EC 4.2.3.1). Catalysed by threonine synthase: EN73_00450.

Pyrimidine deoxyribonucleotide biosynthesis, UDP => dTTP (module M00938, complete in this genome)
(1) UDP <=> dUDP. Reaction R02018 (EN73_02450, EN73_04530, EN73_02440, EN73_04525), as in step 7 of module M00053.
(2) dUDP <=> dUTP. Reaction R02331 (EN73_04935), as in step 8 of module M00053.
(3) dUTP <=> dUMP. dUTP + H2O <=> dUMP + Diphosphate (R02100, EC 3.6.1.23). Catalysed by dUTP diphosphatase: EN73_00795.
(4) dUMP <=> dTMP. dUMP + 5,10-Methylenetetrahydrofolate <=> Dihydrofolate + dTMP (R02101, EC 2.1.1.45). Catalysed by thymidylate synthase: EN73_06465.
(5) dTMP <=> dTDP. ATP + dTMP <=> ADP + dTDP (R02094, EC 2.7.4.9). Catalysed by dTMP kinase: EN73_07730.
(6) dTDP <=> dTTP. ATP + dTDP <=> ADP + dTTP (R02093, EC 2.7.4.6). Catalysed by nucleoside-diphosphate kinase: EN73_04935.

Guanine ribonucleotide biosynthesis, IMP => GDP,GTP (module M00050, complete in this genome)
(1) IMP <=> Xanthosine 5'-phosphate. IMP + NAD+ + H2O <=> Xanthosine 5'-phosphate + NADH + H+ (R01130, EC 1.1.1.205). Catalysed by IMP dehydrogenase: EN73_10395.
(2) Xanthosine 5'-phosphate <=> GMP. ATP + Xanthosine 5'-phosphate + Ammonia <=> AMP + Diphosphate + GMP (R01230, EC 6.3.5.2). Catalysed by GMP synthase (glutamine-hydrolysing): EN73_05120. Alternatively: ATP + Xanthosine 5'-phosphate + L-Glutamine + H2O <=> AMP + Diphosphate + GMP + L-Glutamate (R01231, EC 6.3.5.2). Catalysed by GMP synthase (glutamine-hydrolysing): EN73_05120.
(3) GMP <=> GDP. ATP + GMP <=> ADP + GDP (R00332, EC 2.7.4.8). Catalysed by guanylate kinase: EN73_01835.
(4) GDP <=> GTP. ATP + GDP <=> ADP + GTP (R00330, EC 2.7.4.6). Catalysed by nucleoside-diphosphate kinase: EN73_04935.

Pyrimidine ribonucleotide biosynthesis, UMP => UDP/UTP,CDP/CTP (module M00052, complete in this genome)
(1) UMP <=> UDP. ATP + UMP <=> ADP + UDP (R00158, EC 2.7.4.22). Catalysed by uridylate kinase: pyrH (EN73_07450).
(2) UDP <=> UTP. ATP + UDP <=> ADP + UTP (R00156, EC 2.7.4.6). Catalysed by nucleoside-diphosphate kinase: EN73_04935.
(3) UTP <=> CTP. ATP + UTP + Ammonia <=> ADP + Orthophosphate + CTP (R00571, EC 6.3.4.2). Catalysed by CTP synthase: EN73_00780. Alternatively: ATP + UTP + L-Glutamine + H2O <=> ADP + Orthophosphate + CTP + L-Glutamate (R00573, EC 6.3.4.2). Catalysed by CTP synthase: EN73_00780.
(4) CTP <=> CDP. ATP + CDP <=> ADP + CTP (R00570, EC 2.7.4.6). Catalysed by nucleoside-diphosphate kinase: EN73_04935.

Pentose phosphate pathway, non-oxidative phase, fructose-6P => ribose-5P (module M00007, complete in this genome)
(1) D-Fructose 6-phosphate + D-Glyceraldehyde 3-phosphate <=> D-Erythrose 4-phosphate + D-Xylulose 5-phosphate (R01067, EC 2.2.1.1). Catalysed by transketolase: EN73_01260, EN73_01265, EN73_01675.
(2) D-Erythrose 4-phosphate + D-Fructose 6-phosphate <=> Sedoheptulose 7-phosphate + D-Glyceraldehyde 3-phosphate. Sedoheptulose 7-phosphate + D-Glyceraldehyde 3-phosphate <=> D-Erythrose 4-phosphate + D-Fructose 6-phosphate (R08575, EC 2.2.1.2). Catalysed by transaldolase: EN73_08865.
(3) Sedoheptulose 7-phosphate + D-Glyceraldehyde 3-phosphate <=> D-Ribose 5-phosphate + D-Xylulose 5-phosphate (R01641, EC 2.2.1.1). Catalysed by transketolase: EN73_01260, EN73_01265, EN73_01675.
(4) D-Xylulose 5-phosphate <=> D-Ribulose 5-phosphate. D-Ribulose 5-phosphate <=> D-Xylulose 5-phosphate (R01529, EC 5.1.3.1). Catalysed by ribulose-phosphate 3-epimerase: EN73_08705.
(5) D-Ribulose 5-phosphate <=> D-Ribose 5-phosphate. D-Ribose 5-phosphate <=> D-Ribulose 5-phosphate (R01056, EC 5.3.1.6). Catalysed by ribose 5-phosphate isomerase A: EN73_06095.

Ascorbate degradation, ascorbate => D-xylulose-5P (module M00550, complete in this genome)
(1) Ascorbate <=> L-Ascorbate 6-phosphate. Protein N(pi)-phospho-L-histidine + Ascorbate <=> Protein histidine + L-Ascorbate 6-phosphate (R07671, EC 2.7.1.194). Catalysed by ascorbate PTS system EIIA or EIIAB component: EN73_08885; ascorbate PTS system EIIB component: EN73_01250, EN73_08890; ascorbate PTS system EIIC component: EN73_01255, EN73_08895.
(2) L-Ascorbate 6-phosphate <=> 3-Dehydro-L-gulonate 6-phosphate. L-Ascorbate 6-phosphate + H2O <=> 3-Dehydro-L-gulonate 6-phosphate (R07677, EC 3.1.1.-). Catalysed by L-ascorbate 6-phosphate lactonase: EN73_08820.
(3) 3-Dehydro-L-gulonate 6-phosphate <=> L-Xylulose 5-phosphate. 3-Dehydro-L-gulonate 6-phosphate + H+ <=> L-Xylulose 5-phosphate + CO2 (R07125, EC 4.1.1.85). Catalysed by 3-dehydro-L-gulonate-6-phosphate decarboxylase: ulaD (EN73_08880).
(4) L-Xylulose 5-phosphate <=> L-Ribulose 5-phosphate. L-Ribulose 5-phosphate <=> L-Xylulose 5-phosphate (R03244, EC 5.1.3.22). Catalysed by L-ribulose-5-phosphate 3-epimerase: EN73_08875.
(5) L-Ribulose 5-phosphate <=> D-Xylulose 5-phosphate (R05850, EC 5.1.3.4). Catalysed by L-ribulose-5-phosphate 4-epimerase: araD (EN73_08870).

Adenine ribonucleotide biosynthesis, IMP => ADP,ATP (module M00049, complete in this genome)
(1) IMP <=> N6-(1,2-Dicarboxyethyl)-AMP. GTP + IMP + L-Aspartate <=> GDP + Orthophosphate + N6-(1,2-Dicarboxyethyl)-AMP (R01135, EC 6.3.4.4). Catalysed by adenylosuccinate synthase: EN73_08910.
(2) N6-(1,2-Dicarboxyethyl)-AMP <=> AMP. N6-(1,2-Dicarboxyethyl)-AMP <=> Fumarate + AMP (R01083, EC 4.3.2.2). Catalysed by adenylosuccinate lyase: EN73_00410.
(3) AMP <=> ADP. ATP + AMP <=> 2 ADP (R00127, EC 2.7.4.3). Catalysed by adenylate kinase: EN73_00570.
(4) ADP <=> ATP. ATP + NDP <=> ADP + Nucleoside triphosphate (R00331, EC 2.7.4.6). Catalysed by nucleoside-diphosphate kinase: EN73_04935.

C1-unit interconversion, prokaryotes (module M00140, complete in this genome)
(1) Tetrahydrofolate <=> 5,10-Methylenetetrahydrofolate. 5,10-Methylenetetrahydrofolate + Glycine + H2O <=> Tetrahydrofolate + L-Serine (R00945, EC 2.1.2.1). Catalysed by glycine hydroxymethyltransferase: glyA (EN73_05550).
(2) 5,10-Methylenetetrahydrofolate <=> 5,10-Methenyltetrahydrofolate. 5,10-Methylenetetrahydrofolate + NADP+ <=> 5,10-Methenyltetrahydrofolate + NADPH (R01220, EC 1.5.1.5). Catalysed by methylenetetrahydrofolate dehydrogenase (NADP+) / methenyltetrahydrofolate cyclohydrolase: EN73_02930.
(3) 5,10-Methenyltetrahydrofolate <=> 10-Formyltetrahydrofolate. 5,10-Methenyltetrahydrofolate + H2O <=> 10-Formyltetrahydrofolate + H+ (R01655, EC 3.5.4.9). Catalysed by methylenetetrahydrofolate dehydrogenase (NADP+) / methenyltetrahydrofolate cyclohydrolase: EN73_02930.
(4) 10-Formyltetrahydrofolate <=> Tetrahydrofolate. Tetrahydrofolate + Formate + ATP <=> ADP + Orthophosphate + 10-Formyltetrahydrofolate (R00943, EC 6.3.4.3). Catalysed by formate--tetrahydrofolate ligase: EN73_05465.

Coenzyme A biosynthesis, pantothenate => CoA (module M00120, complete in this genome)
(1) Pantothenate <=> D-4'-Phosphopantothenate. ATP + Pantothenate <=> ADP + D-4'-Phosphopantothenate (R03018, EC 2.7.1.33). Catalysed by type I pantothenate kinase: EN73_05050.
(2) D-4'-Phosphopantothenate <=> (R)-4'-Phosphopantothenoyl-L-cysteine. CTP + D-4'-Phosphopantothenate + L-Cysteine <=> CMP + Diphosphate + (R)-4'-Phosphopantothenoyl-L-cysteine (R04231, EC 6.3.2.5). Catalysed by phosphopantothenate---cysteine ligase (CTP): EN73_05505.
(3) (R)-4'-Phosphopantothenoyl-L-cysteine <=> Pantetheine 4'-phosphate. (R)-4'-Phosphopantothenoyl-L-cysteine <=> Pantetheine 4'-phosphate + CO2 (R03269, EC 4.1.1.36). Catalysed by phosphopantothenoylcysteine decarboxylase: EN73_05510.
(4) Pantetheine 4'-phosphate <=> Dephospho-CoA. ATP + Pantetheine 4'-phosphate <=> Diphosphate + Dephospho-CoA (R03035, EC 2.7.7.3). Catalysed by pantetheine-phosphate adenylyltransferase: EN73_02735.
(5) Dephospho-CoA <=> CoA. ATP + Dephospho-CoA <=> ADP + CoA (R00130, EC 2.7.1.24). Catalysed by dephospho-CoA kinase: EN73_07340.

Galactose degradation, Leloir pathway, galactose => alpha-D-glucose-1P (module M00632, complete in this genome)
(1) D-Galactose <=> alpha-D-Galactose (R10619, EC 5.1.3.3). Catalysed by aldose 1-epimerase: EN73_02630.
(2) alpha-D-Galactose <=> alpha-D-Galactose 1-phosphate. ATP + alpha-D-Galactose <=> ADP + alpha-D-Galactose 1-phosphate (R01092, EC 2.7.1.6). Catalysed by galactokinase: EN73_02615.
(3) alpha-D-Galactose 1-phosphate + UDP-glucose <=> UDP-alpha-D-galactose + D-Glucose 1-phosphate. UDP-glucose + alpha-D-Galactose 1-phosphate <=> D-Glucose 1-phosphate + UDP-alpha-D-galactose (R00955, EC 2.7.7.12). Catalysed by UDPglucose--hexose-1-phosphate uridylyltransferase: EN73_02620.
(4) UDP-alpha-D-galactose <=> UDP-glucose. UDP-glucose <=> UDP-alpha-D-galactose (R00291, EC 5.1.3.2). Catalysed by UDP-glucose 4-epimerase: EN73_02625, EN73_09180.

Fatty acid biosynthesis, initiation (module M00082, complete in this genome)
(1) Acetyl-CoA <=> Malonyl-CoA. ATP + Acetyl-CoA + HCO3- <=> ADP + Orthophosphate + Malonyl-CoA (R00742, EC 6.4.1.2). Catalysed by acetyl-CoA carboxylase, biotin carboxylase subunit: EN73_02050; acetyl-CoA carboxylase carboxyl transferase subunit alpha: EN73_02060; acetyl-CoA carboxylase carboxyl transferase subunit beta: EN73_02055; acetyl-CoA carboxylase biotin carboxyl carrier protein: EN73_02040.
(2) Malonyl-CoA <=> Malonyl-[acyl-carrier protein]. Malonyl-CoA + Acyl-carrier protein <=> CoA + Malonyl-[acyl-carrier protein] (R01626, EC 2.3.1.39). Catalysed by [acyl-carrier-protein] S-malonyltransferase: EN73_02025.
(3) From the substrate of step 1: Acetyl-CoA <=> Acetyl-[acyl-carrier protein]. Reaction R01624. No gene is listed for this step.
(4) Acetyl-[acyl-carrier protein] + Malonyl-[acyl-carrier protein] <=> Acetoacetyl-[acp]. Reaction R04355 (EN73_02035), as in step 1 of module M00083.
Alternative to steps 3-4: Acetyl-CoA + Malonyl-[acyl-carrier protein] <=> Acetoacetyl-[acp]. Acetyl-CoA + Malonyl-[acyl-carrier protein] <=> Acetoacetyl-[acp] + CoA + CO2 (R10707, EC 2.3.1.180). Catalysed by 3-oxoacyl-[acyl-carrier-protein] synthase III: EN73_02010.

dTDP-L-Rha biosynthesis, Glc-1P => dTDP-L-Rha (module M00793, complete in this genome)
(1) D-Glucose 1-phosphate <=> dTDP-glucose. dTTP + D-Glucose 1-phosphate <=> Diphosphate + dTDP-glucose (R02328, EC 2.7.7.24). Catalysed by glucose-1-phosphate thymidylyltransferase: EN73_06180.
(2) dTDP-glucose <=> dTDP-4-oxo-6-deoxy-D-glucose. dTDP-glucose <=> dTDP-4-oxo-6-deoxy-D-glucose + H2O (R06513, EC 4.2.1.46). Catalysed by dTDP-glucose 4,6-dehydratase: EN73_06170.
(3) dTDP-4-oxo-6-deoxy-D-glucose <=> dTDP-4-dehydro-beta-L-rhamnose (R06514, EC 5.1.3.13). Catalysed by dTDP-4-dehydrorhamnose 3,5-epimerase: EN73_06175.
(4) dTDP-4-dehydro-beta-L-rhamnose <=> dTDP-L-rhamnose. dTDP-L-rhamnose + NADP+ <=> dTDP-4-dehydro-beta-L-rhamnose + NADPH + H+ (R02777, EC 1.1.1.133). Catalysed by dTDP-4-dehydrorhamnose reductase: EN73_07090.

Glycogen biosynthesis, glucose-1P => glycogen/starch (module M00854, complete in this genome)
(1) D-Glucose 1-phosphate <=> UDP-glucose. UTP + D-Glucose 1-phosphate <=> Diphosphate + UDP-glucose (R00289, EC 2.7.7.9). Catalysed by UTP--glucose-1-phosphate uridylyltransferase: EN73_02325.
(2) UDP-glucose <=> Amylose. Reaction R00292. No gene is listed for this step.
(3) From the substrate of step 1: D-Glucose 1-phosphate <=> ADP-glucose. ATP + D-Glucose 1-phosphate <=> Diphosphate + ADP-glucose (R00948, EC 2.7.7.27). Catalysed by glucose-1-phosphate adenylyltransferase: glgC (EN73_04705).
(4) ADP-glucose <=> Amylose. ADP-glucose + Amylose <=> ADP + Amylose (R02421, EC 2.4.1.21). Catalysed by starch synthase: EN73_04715.
(5) Amylose <=> Starch (R02110, EC 2.4.1.18). Catalysed by 1,4-alpha-glucan branching enzyme: EN73_04700.

Thiamine salvage pathway, HMP/HET => TMP (module M00899, complete in this genome)
(1) 5-(2-Hydroxyethyl)-4-methylthiazole <=> 4-Methyl-5-(2-phosphooxyethyl)thiazole. ATP + 5-(2-Hydroxyethyl)-4-methylthiazole <=> ADP + 4-Methyl-5-(2-phosphooxyethyl)thiazole (R04448, EC 2.7.1.50). Catalysed by hydroxyethylthiazole kinase: EN73_04640.
(2) New starting compound: 4-Amino-5-hydroxymethyl-2-methylpyrimidine <=> 4-Amino-2-methyl-5-(phosphooxymethyl)pyrimidine. ATP + 4-Amino-5-hydroxymethyl-2-methylpyrimidine <=> ADP + 4-Amino-2-methyl-5-(phosphooxymethyl)pyrimidine (R03471, EC 2.7.1.49). Catalysed by hydroxymethylpyrimidine/phosphomethylpyrimidine kinase: EN73_04635.
